Organism: Saccharomyces cerevisiae
Category: Metabolite Pathway / Metabolic

## Summary
The biosynthesis of cardiolipin (CL) begins in the endoplasmic reticulum. Glycerone phosphate interacts with an NADPH resulting in the release of NADP and glycerol 3-phosphate. Glycerol 3-phosphate reacts with glycerol-3-phosphate O-acyltransferase resulting in the release of 1-acyl-sn-glycerol 3-phosphate (lysophosphatidic acid or LysoPA). The resulting compound reacts with an acyl-CoA via lysophosphatidate acyltransferase, resulting in the release of a phosphatidic acid (PA or 1,2-diacyl-sn-glycerol 3-phosphate). Phosphatidic acid is transported to the mitochondrial outer membrane. Once in, it gets transported into the mitochondrial inner membrane. The phosphatidic acid reacts with cytidine triphosphate through a phosphatidate cytidyltransferase resulting in the release of a CDP-diacylglycerol (CDP-DG). The resulting compound reacts with a glycerol 3-phosphate through a CDP-diacylglycerol-glycerol-3-phosphate 3-phosphatidyltransferase resulting in the release of cytidine monophosphate and phosphatidylglycerophosphate (PGP). PGP reacts with phosphatidylglycerophosphatase GEP4 resulting in the release of phosphatidylglycerol (PG). PG reacts with a CDP-DG through a cardiolipin synthase resulting in the release of CL and cytidine monophosphate. Cardiolipin remodelling begins with the removal of an acyl chain to form 1-monolysocardiolipin (1-MLCL) via the lipase Cld1p. This is followed by the enzyme Taz1p transferring an acyl chain from a phospholipid (e.g. phosphatidylcholine) to reform cardiolipin.

## Proteins
Glycerol-3-phosphate O-acyltransferase 2 (GPT2, P36148); Glycerol-3-phosphate O-acyltransferase 1 (SCT1, P32784); acyl-CoA:lyso-phospholipid acyltransferase (ALE1, Q08548); Probable 1-acyl-sn-glycerol-3-phosphate acyltransferase (SLC1, P33333); Lipase 4 (TGL4, P36165); Lysophosphatidic acid:oleoyl-CoA acyltransferase 1 (LOA1, Q06508); Lipase 5 (TGL5, Q12043); CDP-diacylglycerol--glycerol-3-phosphate 3-phosphatidyltransferase (PGS1, P25578); Phosphatidate cytidylyltransferase, mitochondrial (TAM41, P53230); Phosphatidylglycerophosphatase GEP4, mitochondrial (GEP4, P38812); Protein UPS1, mitochondrial (UPS1, Q05776); Mitochondrial distribution and morphology protein 34 (MDM34, P53083); Phosphatidate cytidylyltransferase (CDS1, P38221); Mitochondrial distribution and morphology protein 35 (MDM35, O60200); Maintenance of mitochondrial morphology protein 1 (MMM1, P41800); Mitochondrial distribution and morphology protein 10 (MDM10, P18409); Mitochondrial distribution and morphology protein 12 (MDM12, Q92328); Cardiolipin synthase (CMP-forming) (CRD1, Q07560); lipase Cldp1 (CENPK1137D_3078, N1P9W4); transacylase Taz1p (CENPK1137D_1833, N1NWI7)

## Metabolites
(2E)-Hexadecenoyl-CoA; 1-MLCL(0:0/16:0/16:0/16:0); 1-palmitoylglycerol 3-phosphate; 2-MLCL(16:0/16:0/16:0/0:0); CDP-DG(10:0/10:0); CDP-DG(24:1(11Z)/26:1(9Z)); CL(10:0/10:0/24:1(11Z)/26:1(9Z)); Coenzyme A; Cytidine monophosphate; Cytidine triphosphate; Glycerol 3-phosphate; Glycerone phosphate; Hydrogen Ion; NADP; NADPH; PA(10:0/10:0); PG(10:0/10:0); PGP(10:0/10:0); Palmityl-CoA; Phosphate; Pyrophosphate; Water

## Steps
1. Hydrogen Ion + Glycerone phosphate + NADPH => NADP + Glycerol 3-phosphate
2. (2E)-Hexadecenoyl-CoA + Glycerol 3-phosphate => Coenzyme A + 1-palmitoylglycerol 3-phosphate; catalysed by Glycerol-3-phosphate O-acyltransferase (GPT2, SCT1)
3. Palmityl-CoA + 1-palmitoylglycerol 3-phosphate => Coenzyme A + PA(10:0/10:0); catalysed by oleoyl-CoA: lysophosphatidate acyltransferase (LOA1, ALE1, TGL4, SLC1, TGL5)
4. Transport: PA(10:0/10:0) [Mitochondrial Outer Membrane] => PA(10:0/10:0) [Inner Membrane]; transporter: Ups1/Mdm35p heterodimer (UPS1, MDM35)
5. Transport: PA(10:0/10:0) [Endoplasmic Reticulum] => PA(10:0/10:0) [Mitochondrial Outer Membrane]; transporter: ERMES COMPLEX (MMM1, MDM12, MDM10, MDM34)
6. Cytidine triphosphate + Hydrogen Ion + PA(10:0/10:0) => CDP-DG(10:0/10:0) + Pyrophosphate; catalysed by Phosphatidate cytidylyltransferase (CDS1, TAM41); EC 2.7.7.41
7. CDP-DG(10:0/10:0) + Glycerol 3-phosphate => Cytidine monophosphate + PGP(10:0/10:0) + Hydrogen Ion; catalysed by CDP-diacylglycerol--glycerol-3-phosphate 3-phosphatidyltransferase (PGS1); EC 2.7.8.5
8. PGP(10:0/10:0) + Water => PG(10:0/10:0) + Phosphate; catalysed by Phosphatidylglycerophosphatase GEP4, mitochondrial (GEP4); EC 3.1.3.27
9. PG(10:0/10:0) + CDP-DG(24:1(11Z)/26:1(9Z)) => Cytidine monophosphate + Hydrogen Ion + CL(10:0/10:0/24:1(11Z)/26:1(9Z)); catalysed by Cardiolipin synthase (CMP-forming) (CRD1); EC 2.7.8.41
10. CL(10:0/10:0/24:1(11Z)/26:1(9Z)) => CL(10:0/10:0/24:1(11Z)/26:1(9Z)) (the change is not specified)
11. CL(10:0/10:0/24:1(11Z)/26:1(9Z)) => 1-MLCL(0:0/16:0/16:0/16:0); catalysed by lipase Cldp1 (CENPK1137D_3078)
12. 1-MLCL(0:0/16:0/16:0/16:0) => 2-MLCL(16:0/16:0/16:0/0:0)
13. 2-MLCL(16:0/16:0/16:0/0:0) => 2-MLCL(16:0/16:0/16:0/0:0) (the change is not specified)
14. 2-MLCL(16:0/16:0/16:0/0:0) => CL(10:0/10:0/24:1(11Z)/26:1(9Z)); catalysed by transacylase Taz1p (CENPK1137D_1833)

## References
PMID 8196651, PMID 7961476, PMID 15210723, PMID 7476212, PMID 8789261, PMID 9169874, PMID 11544256, PMID 8196765, PMID 24374639, PMID 7608137, PMID 1332308, PMID 8972579, PMID 8203164

Pathway: Cardiolipin Biosynthesis CL(10:0/10:0/24:1(11Z)/26:1(9Z)) (SMP0002919, PW003717)